D-Alanine metabolism in Thioalkalimicrobium cyclicum (strain DSM 14477 / JCM 11371 / ALM1)
Subsystem of Path2Models BMID000000141408, a genome-scale metabolic model of Thioalkalimicrobium cyclicum (strain DSM 14477 / JCM 11371 / ALM1). It holds 3 reactions and 3 genes.
The model assigns no subsystems; reactions are grouped by the KEGG pathway of their KEGG reaction, so a group may be only a fragment of its pathway. Arrows are two-way because the pipeline did not curate directions.

1. D-alanine:D-alanine ligase (ADP-forming), EC 6.3.2.4
   H(+) + D-alanyl-D-alanine + ADP + phosphate <-> 2 D-alanine zwitterion + ATP  (intracellular)
   Genes: Thicy_0200
   KEGG R01150

2. D-Alanine:2-oxoglutarate aminotransferase, EC 2.6.1.21
   pyruvate + D-glutamate <-> D-alanine zwitterion + 2-oxoglutarate  (intracellular)
   Genes: Thicy_1257
   KEGG R01148

3. alanine racemase, EC 5.1.1.1
   D-alanine zwitterion <-> L-alanine zwitterion  (intracellular)
   Genes: Thicy_0804
   KEGG R00401